L-arginine degradation II (AST pathway) in an organism or community that the file does not name
Subsystem of output_orthofinder_from_HS (PaulineGHG/aucomana), a genome-scale metabolic model of an organism or community that the file does not name. It holds 5 reactions and 5 genes.

- L-arginine + succinyl-CoA → H+ + N2-succinyl-L-arginine + CoA in the cytosol. arginine N-succinyltransferase, encoded by ECIAI1_1808.
- 2 H+ + N2-succinyl-L-arginine + 2 H2O → 2 ammonium + N2-succinyl-L-ornithine + CO2 in the cytosol. succinylarginine dihydrolase, encoded by ECIAI1_1806.
- N2-succinyl-L-ornithine + 2-oxoglutarate ⇌ L-glutamate + N2-succinyl-L-glutamate 5-semialdehyde in the cytosol. succinylornithine transaminase, encoded by ECIAI1_1809.
- N2-succinyl-L-glutamate 5-semialdehyde + NAD+ + H2O → N2-succinylglutamate + NADH + 2 H+ in the cytosol. succinylglutamic semialdehyde dehydrogenase, encoded by ECIAI1_1807.
- N2-succinylglutamate + H2O → L-glutamate + succinate in the cytosol. succinylglutamate desuccinylase, encoded by ECIAI1_1805.